One subsystem of AGORA2 Haemophilus influenzae F3031, a genome-scale metabolic model of Haemophilus influenzae F3031, version 2.01: 6 reactions and 2 genes.
Reactions are grouped by the subsystem they have in other AGORA2 strains.

reaction | equation | compartment | EC | gene rule | PMID
sulfur:oxygen oxidoreductase (hydrogen-sulfide- and sulfite-forming) | 4 H2O + O2 + 4 Sulfur -> 2 Hydrogen sulfide + 4 H+ + 2 Sulfite | cytoplasm | - | - | -
Hydrogen sulfide oxidation | Hydrogen sulfide + 2 O2 -> 2 H+ + sulfate | cytoplasm | - | - | -
AMP,sulfite:(FAD) oxidoreductase, irreversible | AMP + FAD + 2 H+ + Sulfite -> 5-adenylyl sulfate(2-) + FADH2 | cytoplasm | - | - | -
sulfite reductase (NADPH2) | 5 H+ + 3 NADPH + Sulfite -> 3 H2O + Hydrogen sulfide + 3 NADP+ | cytoplasm | 1.8.1.2 | - | -
Thiosulfate Sulfurtransferase | hydrogen cyanide + thiosulfate(2-) <-> H+ + Sulfite + thiocyanate | cytoplasm | 2.8.1.1 | HIBPF_RS08230 | -
Thioredoxin reductase (EC 1.8.1.9) | H+ + NADPH + Oxidized thioredoxin <-> NADP+ + Reduced thioredoxin | cytoplasm | 1.8.1.9 | HIBPF_RS05390 | -

Genes: HIBPF_RS08230, HIBPF_RS05390

Subsystem: Sulfur metabolism